Glycolysis / Gluconeogenesis in Escherichia coli (strain 'clone D i2')
Subsystem of Path2Models BMID000000142537, a genome-scale metabolic model of Escherichia coli (strain 'clone D i2'). It holds 45 reactions and 63 genes.
The model assigns no subsystems; reactions are grouped by the KEGG pathway of their KEGG reaction, so a group may be only a fragment of its pathway. Arrows are two-way because the pipeline did not curate directions.

- D-fructofuranose 1,6-bisphosphate(4-) ⇌ D-glyceraldehyde 3-phosphate + glycerone phosphate in the intracellular. D-fructose-1,6-bisphosphate D-glyceraldehyde-3-phosphate-lyase (glycerone-phosphate-forming) (EC 4.1.2.13), encoded by i02_2423 or i02_3224 or i02_4145 or i02_4146.
- H(+) + NADH(2-) + 3-phosphonato-D-glyceroyl phosphate(4-) ⇌ D-glyceraldehyde 3-phosphate + NAD(+) + phosphate in the intracellular. D-glyceraldehyde-3-phosphate:NAD+ oxidoreductase (phosphorylating) (EC 1.2.1.12, 1.2.1.13, 1.2.1.59), encoded by i02_1667 or i02_2003.
- glycerone phosphate ⇌ D-glyceraldehyde 3-phosphate in the intracellular. D-glyceraldehyde-3-phosphate aldose-ketose-isomerase (EC 5.3.1.1), encoded by i02_4464.
- H(+) + 3-phosphonato-D-glyceroyl phosphate(4-) + NADPH ⇌ NADP(+) + D-glyceraldehyde 3-phosphate + phosphate in the intracellular. D-glyceraldehyde-3-phosphate:NADP+ oxidoreductase (phosphorylating) (EC 1.2.1.13, 1.2.1.59), encoded by i02_1667 or i02_2003.
- H(+) + NADPH + acetaldehyde ⇌ ethanol + NADP(+) in the intracellular. Ethanol:NADP+ oxidoreductase (EC 1.1.1.1, 1.1.1.184, 1.1.1.191, 1.1.1.2, 1.1.1.21, 1.1.1.215, 1.1.1.263, 1.1.1.265, 1.1.1.283, 1.1.1.71, 1.1.1.72, 1.1.1.79, 1.1.1.91), encoded by i02_0447 or i02_1537 or i02_1734 or i02_2775 or i02_4075.
- H(+) + NADH(2-) + acetaldehyde ⇌ ethanol + NAD(+) in the intracellular. ethanol:NAD+ oxidoreductase (EC 1.1.1.1, 1.1.1.6, 1.1.1.71, 1.1.1.78), encoded by i02_0447 or i02_1537 or i02_1734 or i02_4075 or i02_2775.
- 2 H(+) + 2 ferrocytochrome c + acetaldehyde ⇌ 2 ferricytochrome c + ethanol in the intracellular. ethanol:cytochrome c oxidoreductase (EC 1.1.2.8), encoded by i02_0447 or i02_1537 or i02_1734 or i02_2775 or i02_4075.
- 2 H(+) + 2 a reduced cytochrome cL + acetaldehyde ⇌ ethanol + 2 Cytochrome cL in the intracellular. ethanol:cytochrome c oxidoreductase (EC 1.1.2.7), encoded by i02_0447 or i02_1537 or i02_1734 or i02_2775 or i02_4075.
- H(+) + NADH(2-) + pyruvate ⇌ (S)-lactate + NAD(+) in the intracellular. (S)-Lactate:NAD+ oxidoreductase (EC 1.1.1.27), encoded by i02_4624 or i02_4091.
- H(+) + NADH(2-) + Enzyme N6-(lipoyl)lysine ⇌ dihydrolipoylprotein + NAD(+) in the intracellular. enzyme N6-(dihydrolipoyl)lysine:NAD+ oxidoreductase (EC 1.8.1.4), encoded by i02_0132 or i02_4620 or i02_0773 or i02_0774 or i02_4617 or i02_4619 or i02_0130 or i02_0131.
- dihydrolipoylprotein + acetyl-CoA(4-) ⇌ CoA + [Dihydrolipoyllysine-residue acetyltransferase] S-acetyldihydrolipoyllysine in the intracellular. acetyl-CoA:enzyme N6-(dihydrolipoyl)lysine S-acetyltransferase (EC 2.3.1.12), encoded by i02_0131 or i02_0130 or i02_0132 or i02_4620.
- H(+) + [Dihydrolipoyllysine-residue acetyltransferase] S-acetyldihydrolipoyllysine + Thiamine diphosphate ⇌ 2-Hydroxyethyl-ThPP + Enzyme N6-(lipoyl)lysine in the intracellular. R03270 (EC 1.2.4.1), encoded by i02_0130 or i02_0131 or i02_0132 or i02_4620.
- H(+) + H(+) + pyruvate + Thiamine diphosphate ⇌ CO(2) + 2-Hydroxyethyl-ThPP in the intracellular. pyruvate:thiamin diphosphate acetaldehydetransferase (decarboxylating) (EC 1.2.4.1, 2.2.1.6, 4.1.1.1), encoded by i02_0130 or i02_0085 or i02_0086 or i02_4187 or i02_4188 or i02_4281 or i02_4282 or i02_0131 or i02_0132 or i02_4620.
- CO(2) + ADP + phosphoenolpyruvate ⇌ ATP + oxaloacetate in the intracellular. ATP:oxaloacetate carboxy-lyase (transphosphorylating;phosphoenolpyruvate-forming) (EC 4.1.1.49), encoded by i02_3847 or i02_4506.
- H(+) + oxaloacetate + GTP ⇌ CO(2) + GDP(2-) + phosphoenolpyruvate in the intracellular. GTP:oxaloacetate carboxy-lyase (adding GTP;phosphoenolpyruvate-forming) (EC 4.1.1.32), encoded by i02_3847 or i02_4506.
- H(+) + CO(2) + reduced ferredoxin + acetyl-CoA(4-) ⇌ CoA + oxidized ferredoxin + pyruvate in the intracellular. pyruvate:ferredoxin 2-oxidoreductase (CoA-acetylating) (EC 1.2.7.-, 1.2.7.1), encoded by i02_0130 or i02_0131 or i02_0132 or i02_0872 or i02_0952 or i02_3560 or i02_4501 or i02_4620 or i02_1648.
- pyruvate + ATP ⇌ H(+) + ADP + phosphoenolpyruvate in the intracellular. ATP:pyruvate 2-O-phosphotransferase (EC 2.7.1.40), encoded by i02_1893 or i02_2084 or i02_2836 or i02_1920.
- H2O + phosphoenolpyruvate ⇌ 2-phospho-D-glycerate in the intracellular. 2-phospho-D-glycerate hydro-lyase (phosphoenolpyruvate-forming) (EC 4.2.1.11), encoded by i02_3069.
- 3-phospho-D-glycerate ⇌ 2-phospho-D-glycerate in the intracellular. 2-Phospho-D-glycerate 2,3-phosphomutase (EC 5.4.2.1, 5.4.2.4), encoded by i02_0798 or i02_4101 or i02_4995.
- H(+) + CO(2) + phosphoenolpyruvate + IDP ⇌ ITP(3-) + oxaloacetate in the intracellular. ITP:oxaloacetate carboxy-lyase (adding ITP; phosphoenolpyruvate-forming) (EC 4.1.1.32, 4.1.1.49), encoded by i02_3847 or i02_4506.
- H(+) + D-fructofuranose 1,6-bisphosphate(4-) + ADP ⇌ ATP + beta-D-fructofuranose 6-phosphate(2-) in the intracellular. ATP:D-fructose-6-phosphate 1-phosphotransferase (EC 2.7.1.11), encoded by i02_1943 or i02_4461 or i02_4470 or i02_4832.
- H2O + D-fructofuranose 1,6-bisphosphate(4-) ⇌ beta-D-fructofuranose 6-phosphate(2-) + phosphate in the intracellular. D-Fructose-1,6-bisphosphate 1-phosphohydrolase (EC 3.1.3.11), encoded by i02_4470 or i02_4832 or i02_1943 or i02_4461.
- beta-D-fructofuranose 6-phosphate(2-) ⇌ alpha-D-glucose 6-phosphate(2-) in the intracellular. alpha-D-Glucose 6-phosphate ketol-isomerase (EC 5.3.1.9), encoded by i02_4580.
- 2 H(+) + alpha-D-glucose 6-phosphate(2-) + Protein histidine ⇌ D-glucopyranose + Protein N(pi)-phospho-L-histidine in the intracellular. Protein-N(pai)-phosphohistidine:sugar N(pai)-phosphotransferase (EC 2.7.1.69), encoded by i02_1255 or i02_1833 or i02_2750 or i02_3130.
- 2 H(+) + arbutin 6-phosphate + Protein histidine ⇌ hydroquinone O-beta-D-glucopyranoside + Protein N(pi)-phospho-L-histidine in the intracellular. Protein-N(pai)-phosphohistidine:sugar N(pai)-phosphotransferase (EC 2.7.1.69), encoded by i02_2750.
- 2 H(+) + salicin-6-phosphate + Protein histidine ⇌ salicin + Protein N(pi)-phospho-L-histidine in the intracellular. Protein-N(pai)-phosphohistidine:sugar N(pai)-phosphotransferase (EC 2.7.1.69), encoded by i02_2750.
- alpha-D-glucose 6-phosphate(2-) ⇌ alpha-D-glucose 1-phosphate(2-) in the intracellular. alpha-D-Glucose 1-phosphate 1,6-phosphomutase (EC 5.4.2.10, 5.4.2.2, 5.4.2.5, 5.4.2.6, 5.4.2.8), encoded by i02_0744.
- H2O + alpha-D-glucose 1-phosphate(2-) ⇌ phosphate + alpha-D-glucose in the intracellular. alpha-D-glucose-1-phosphate phosphohydrolase (EC 3.1.3.10), encoded by i02_1039.
- beta-D-glucose ⇌ alpha-D-glucose in the intracellular. D-glucose 1-epimerase (EC 5.1.3.3), encoded by i02_0799.
- H(+) + alpha-D-glucose 6-phosphate(2-) + ADP ⇌ ATP + alpha-D-glucose in the intracellular. ATP:alpha-D-glucose 6-phosphotransferase (EC 2.7.1.1, 2.7.1.2), encoded by i02_2724.
- H2O + alpha-D-glucose 6-phosphate(2-) ⇌ phosphate + alpha-D-glucose in the intracellular. alpha-D-Glucose 6-phosphate phosphohydrolase (EC 3.1.3.9), encoded by i02_2724.
- an oligophosphate + alpha-D-glucose ⇌ an oligophosphate + alpha-D-glucose 6-phosphate(2-) in the intracellular. Polyphosphate:D-glucose 6-phosphotransferase (EC 2.7.1.63), encoded by i02_2724.
- beta-D-glucose + an oligophosphate ⇌ an oligophosphate + beta-D-glucose 6-phosphate(2-) in the intracellular. Polyphosphate:D-glucose 6-phosphotransferase (EC 2.7.1.63), encoded by i02_2724.
- beta-D-fructofuranose 6-phosphate(2-) ⇌ beta-D-glucose 6-phosphate(2-) in the intracellular. D-glucose-6-phosphate aldose-ketose-isomerase (EC 5.3.1.9), encoded by i02_4580.
- H(+) + beta-D-glucose 6-phosphate(2-) + ADP ⇌ beta-D-glucose + ATP in the intracellular. ATP:beta-D-glucose 6-phosphotransferase (EC 2.7.1.1, 2.7.1.2), encoded by i02_2724.
- H(+) + AMP + beta-D-glucose 6-phosphate(2-) ⇌ beta-D-glucose + ADP in the intracellular. ADP:D-glucose 6-phosphotransferase (EC 2.7.1.147), encoded by i02_2724.
- alpha-D-glucose 6-phosphate(2-) ⇌ beta-D-glucose 6-phosphate(2-) in the intracellular. alpha-D-Glucose 6-phosphate ketol-isomerase (EC 5.1.3.15, 5.3.1.9), encoded by i02_4580 or i02_2004.
- H2O + arbutin 6-phosphate ⇌ hydroquinone + beta-D-glucose 6-phosphate(2-) in the intracellular. Arbutin 6-phosphate glucohydrolase (EC 3.2.1.86), encoded by i02_1777 or i02_1953 or i02_3202 or i02_4236.
- H2O + salicin-6-phosphate ⇌ salicyl alcohol + beta-D-glucose 6-phosphate(2-) in the intracellular. Salicin 6-phosphate glucohydrolase (EC 3.2.1.86), encoded by i02_1777 or i02_1953 or i02_3202 or i02_4236.
- H(+) + AMP + alpha-D-glucose 6-phosphate(2-) ⇌ ADP + alpha-D-glucose in the intracellular. ADP:D-glucose 6-phosphotransferase (EC 2.7.1.147), encoded by i02_2724.
- alpha-D-glucose 1,6-bisphosphate(4-) + alpha-D-glucose ⇌ 2 alpha-D-glucose 1-phosphate(2-) in the intracellular. D-Glucose-1-phosphate:D-glucose-1-phosphate 6-phosphotransferase (EC 2.7.1.41), encoded by i02_1039.
- H(+) + AMP + D-fructofuranose 1,6-bisphosphate(4-) ⇌ ADP + beta-D-fructofuranose 6-phosphate(2-) in the intracellular. ADP:D-fructose-6-phosphate 1-phosphotransferase (EC 2.7.1.146), encoded by i02_1943 or i02_4461 or i02_4470 or i02_4832.
- 3-phosphonato-D-glyceroyl phosphate(4-) + ADP ⇌ 3-phospho-D-glycerate + ATP in the intracellular. ATP:3-phospho-D-glycerate 1-phosphotransferase (EC 2.7.2.3), encoded by i02_3225.
- diphosphate(3-) + AMP + acetyl-CoA(4-) ⇌ CoA + acetate + ATP in the intracellular. Acetate:CoA ligase (AMP-forming) (EC 6.2.1.1), encoded by i02_4648.
- CoA + acetate + ATP ⇌ acetyl-CoA(4-) + ADP + phosphate in the intracellular. Acetate:CoA ligase (ADP-forming) (EC 6.2.1.13), encoded by i02_4648.